Glycolysis / Gluconeogenesis - Streptomyces hygroscopicus subsp. jinggangensis 5008
KEGG pathway shy00010
Organism: Streptomyces hygroscopicus subsp. jinggangensis 5008 (Prokaryotes > Bacteria > Actinomycetota > Streptomyces)
The steps and any description are KEGG's general ones. This genome's genes are matched to them by orthology.
Class: Metabolism > Carbohydrate metabolism

Glycolysis is the process of converting glucose into pyruvate and generating small amounts of ATP (energy) and NADH (reducing power). It is a central pathway that produces important precursor metabolites: six-carbon compounds of glucose-6P and fructose-6P and three-carbon compounds of glycerone-P, glyceraldehyde-3P, glycerate-3P, phosphoenolpyruvate, and pyruvate. Acetyl-CoA, another important precursor metabolite, is produced by oxidative decarboxylation of pyruvate. When the enzyme genes of this pathway are examined in completely sequenced genomes, the reaction steps of three-carbon compounds from glycerone-P to pyruvate form a conserved core module, which is found in almost all organisms and which sometimes contains operon structures in bacterial genomes. Gluconeogenesis is a synthesis pathway of glucose from noncarbohydrate precursors. It is essentially a reversal of glycolysis with minor variations of alternative paths.

Glycolysis (Embden-Meyerhof pathway), glucose => pyruvate (module M00001, complete in this genome)
(1) alpha-D-Glucose => alpha-D-Glucose 6-phosphate. ATP + alpha-D-Glucose <=> ADP + alpha-D-Glucose 6-phosphate (R01786, EC 2.7.1.2). Catalysed by glucokinase: SHJG_3609, SHJG_7311, SHJG_4831, SHJG_2527. Alternatively: Polyphosphate + alpha-D-Glucose <=> Polyphosphate + alpha-D-Glucose 6-phosphate (R02189, EC 2.7.1.63). Catalysed by polyphosphate glucokinase: SHJG_6151.
(2) alpha-D-Glucose 6-phosphate <=> D-Fructose 6-phosphate (R13199, EC 5.3.1.9). Catalysed by glucose-6-phosphate isomerase: SHJG_3397, SHJG_7573.
(3) D-Fructose 6-phosphate => D-Fructose 1,6-bisphosphate. ATP + D-Fructose 6-phosphate <=> ADP + D-Fructose 1,6-bisphosphate (R00756, EC 2.7.1.11). Catalysed by ATP-dependent phosphofructokinase / diphosphate-dependent phosphofructokinase: SHJG_6502, SHJG_3602, SHJG_2653.
(4) D-Fructose 1,6-bisphosphate <=> Glycerone phosphate + D-Glyceraldehyde 3-phosphate (R01068, EC 4.1.2.13). Catalysed by fructose-bisphosphate aldolase, class II: SHJG_5386, SHJG_2507.
(5) Glycerone phosphate <=> D-Glyceraldehyde 3-phosphate. D-Glyceraldehyde 3-phosphate <=> Glycerone phosphate (R01015, EC 5.3.1.1). Catalysed by triosephosphate isomerase (TIM): SHJG_3401.
(6) D-Glyceraldehyde 3-phosphate <=> 3-Phospho-D-glyceroyl phosphate. D-Glyceraldehyde 3-phosphate + Orthophosphate + NAD+ <=> 3-Phospho-D-glyceroyl phosphate + NADH + H+ (R01061, EC 1.2.1.12). Catalysed by glyceraldehyde 3-phosphate dehydrogenase (phosphorylating): SHJG_1503, SHJG_3403, SHJG_1825, SHJG_2035.
(7) 3-Phospho-D-glyceroyl phosphate <=> 3-Phospho-D-glycerate. ATP + 3-Phospho-D-glycerate <=> ADP + 3-Phospho-D-glyceroyl phosphate (R01512, EC 2.7.2.3). Catalysed by phosphoglycerate kinase: SHJG_3402.
(8) 3-Phospho-D-glycerate <=> 2-Phospho-D-glycerate. 2-Phospho-D-glycerate <=> 3-Phospho-D-glycerate (R01518, EC 5.4.2.11). Catalysed by 2,3-bisphosphoglycerate-dependent phosphoglycerate mutase: SHJG_4871.
(9) 2-Phospho-D-glycerate <=> Phosphoenolpyruvate. 2-Phospho-D-glycerate <=> Phosphoenolpyruvate + H2O (R00658, EC 4.2.1.11). Catalysed by enolase 1/2/3: SHJG_4565.
(10) Phosphoenolpyruvate => Pyruvate. ATP + Pyruvate <=> ADP + Phosphoenolpyruvate (R00200, EC 2.7.1.40). Catalysed by pyruvate kinase: SHJG_6499, SHJG_3488.

Gluconeogenesis, oxaloacetate => fructose-6P (module M00003, complete in this genome)
(1) Oxaloacetate => Phosphoenolpyruvate. GTP + Oxaloacetate <=> GDP + Phosphoenolpyruvate + CO2 (R00431, EC 4.1.1.32). Catalysed by phosphoenolpyruvate carboxykinase (GTP): SHJG_6080. Alternatively: ITP + Oxaloacetate <=> IDP + Phosphoenolpyruvate + CO2 (R00726, EC 4.1.1.32). Catalysed by phosphoenolpyruvate carboxykinase (GTP): SHJG_6080.
(2) Phosphoenolpyruvate <=> 2-Phospho-D-glycerate. Reaction R00658 (SHJG_4565), as in step 9 of module M00001.
(3) 2-Phospho-D-glycerate <=> 3-Phospho-D-glycerate. Reaction R01518 (SHJG_4871), as in step 8 of module M00001.
(4) 3-Phospho-D-glycerate <=> 3-Phospho-D-glyceroyl phosphate. Reaction R01512 (SHJG_3402), as in step 7 of module M00001.
(5) 3-Phospho-D-glyceroyl phosphate <=> D-Glyceraldehyde 3-phosphate. Reaction R01061 (SHJG_1503, SHJG_3403, SHJG_1825, SHJG_2035), as in step 6 of module M00001.
(6) D-Glyceraldehyde 3-phosphate <=> Glycerone phosphate. Reaction R01015 (SHJG_3401), as in step 5 of module M00001.
(7) Glycerone phosphate + D-Glyceraldehyde 3-phosphate <=> D-Fructose 1,6-bisphosphate. Reaction R01068 (SHJG_5386, SHJG_2507), as in step 4 of module M00001.
(8) D-Fructose 1,6-bisphosphate => D-Fructose 6-phosphate. D-Fructose 1,6-bisphosphate + H2O <=> D-Fructose 6-phosphate + Orthophosphate (R00762, EC 3.1.3.11). Catalysed by fructose-1,6-bisphosphatase II: SHJG_6144.

Pyruvate oxidation, pyruvate => acetyl-CoA (module M00307, complete in this genome)
(1) Pyruvate + Thiamin diphosphate => 2-(alpha-Hydroxyethyl)thiamine diphosphate. Pyruvate + Thiamin diphosphate <=> 2-(alpha-Hydroxyethyl)thiamine diphosphate + CO2 (R00014, EC 1.2.4.1). Catalysed by pyruvate dehydrogenase E1 component subunit alpha: SHJG_8766; pyruvate dehydrogenase E1 component subunit beta: SHJG_8765; pyruvate dehydrogenase E1 component: SHJG_3864, SHJG_3662.
(2) 2-(alpha-Hydroxyethyl)thiamine diphosphate + Enzyme N6-(lipoyl)lysine <=> [Dihydrolipoyllysine-residue acetyltransferase] S-acetyldihydrolipoyllysine + Thiamin diphosphate (R03270, EC 1.2.4.1). Catalysed by pyruvate dehydrogenase E1 component subunit alpha: SHJG_8766; pyruvate dehydrogenase E1 component subunit beta: SHJG_8765; pyruvate dehydrogenase E1 component: SHJG_3864, SHJG_3662.
(3) [Dihydrolipoyllysine-residue acetyltransferase] S-acetyldihydrolipoyllysine <=> Acetyl-CoA + Enzyme N6-(dihydrolipoyl)lysine. Acetyl-CoA + Enzyme N6-(dihydrolipoyl)lysine <=> CoA + [Dihydrolipoyllysine-residue acetyltransferase] S-acetyldihydrolipoyllysine (R02569, EC 2.3.1.12). Catalysed by pyruvate dehydrogenase E2 component (dihydrolipoyllysine-residue acetyltransferase): SHJG_8764, SHJG_2457, SHJG_3660.
* Alternative to steps 1-3: Pyruvate => Acetyl-CoA. Pyruvate + CoA + NAD+ <=> Acetyl-CoA + CO2 + NADH + H+ (R00209, EC 1.2.1.104). Catalysed by pyruvate dehydrogenase E1 component subunit alpha: SHJG_8766; pyruvate dehydrogenase E1 component subunit beta: SHJG_8765; pyruvate dehydrogenase E1 component: SHJG_3864, SHJG_3662; dihydrolipoyl dehydrogenase: SHJG_0780, SHJG_3659, SHJG_2462, SHJG_7157; pyruvate dehydrogenase E2 component (dihydrolipoyllysine-residue acetyltransferase): SHJG_8764, SHJG_2457, SHJG_3660. Alternatively: 2 Reduced ferredoxin + Acetyl-CoA + CO2 + 2 H+ <=> 2 Oxidized ferredoxin + Pyruvate + CoA (R01196, EC 1.2.7.11). Catalysed by 2-oxoglutarate/2-oxoacid ferredoxin oxidoreductase subunit alpha: SHJG_5737; 2-oxoglutarate/2-oxoacid ferredoxin oxidoreductase subunit beta: SHJG_5736.
(4) Enzyme N6-(dihydrolipoyl)lysine <=> Enzyme N6-(lipoyl)lysine. Enzyme N6-(dihydrolipoyl)lysine + NAD+ <=> Enzyme N6-(lipoyl)lysine + NADH + H+ (R07618, EC 1.8.1.4). Catalysed by dihydrolipoyl dehydrogenase: SHJG_0780, SHJG_3659, SHJG_2462, SHJG_7157.

Further reactions
* alpha-D-Glucose <=> beta-D-Glucose (R01602, EC 5.1.3.3). Catalysed by aldose 1-epimerase: SHJG_5384, SHJG_0579, SHJG_3883, SHJG_3898.
* beta-D-Glucose => beta-D-Glucose 6-phosphate. ATP + beta-D-Glucose <=> ADP + beta-D-Glucose 6-phosphate (R01600, EC 2.7.1.2). Catalysed by glucokinase: SHJG_3609, SHJG_7311, SHJG_4831, SHJG_2527.
* beta-D-Glucose => beta-D-Glucose 6-phosphate. Polyphosphate + beta-D-Glucose <=> Polyphosphate + beta-D-Glucose 6-phosphate (R02187, EC 2.7.1.63). Catalysed by polyphosphate glucokinase: SHJG_6151.
* alpha-D-Glucose 6-phosphate <=> beta-D-Glucose 6-phosphate (R02739, EC 5.3.1.9). Catalysed by glucose-6-phosphate isomerase: SHJG_3397, SHJG_7573.
* alpha-D-Glucose 6-phosphate <=> beta-D-Fructose 6-phosphate (R02740, EC 5.3.1.9). Catalysed by glucose-6-phosphate isomerase: SHJG_3397, SHJG_7573.
* D-Fructose 6-phosphate <=> D-Fructose 1,6-bisphosphate. Diphosphate + D-Fructose 6-phosphate <=> Orthophosphate + D-Fructose 1,6-bisphosphate (R00764, EC 2.7.1.90). Catalysed by ATP-dependent phosphofructokinase / diphosphate-dependent phosphofructokinase: SHJG_6502, SHJG_3602, SHJG_2653.
* Pyruvate <=> Phosphoenolpyruvate. ATP + Pyruvate + Orthophosphate <=> AMP + Phosphoenolpyruvate + Diphosphate (R00206, EC 2.7.9.1). Catalysed by pyruvate, orthophosphate dikinase: SHJG_3968, SHJG_8800.
* Acetate => Acetyl-CoA. ATP + Acetate + CoA <=> AMP + Diphosphate + Acetyl-CoA (R00235, EC 6.2.1.1). Catalysed by acetyl-CoA synthetase: SHJG_8767, SHJG_5448, SHJG_2438, SHJG_7257.
* Acetaldehyde <=> Acetate. Acetaldehyde + NAD+ + H2O <=> Acetate + NADH + H+ (R00710, EC 1.2.1.3). Catalysed by aldehyde dehydrogenase (NAD+): SHJG_6026, SHJG_3155, SHJG_5519, SHJG_2175, SHJG_0115, SHJG_0850.
* Acetaldehyde <=> Acetate. Acetaldehyde + NADP+ + H2O <=> Acetate + NADPH + H+ (R00711, EC 1.2.1.-). Catalysed by aldehyde dehydrogenase: SHJG_2454, SHJG_2626.
* (S)-Lactate <=> Pyruvate. (S)-Lactate + NAD+ <=> Pyruvate + NADH + H+ (R00703, EC 1.1.1.27). Catalysed by L-lactate dehydrogenase: SHJG_p259.
* Ethanol <=> Acetaldehyde. Ethanol + NADP+ <=> Acetaldehyde + NADPH + H+ (R00746, EC 1.1.1.2). Catalysed by alcohol dehydrogenase (NADP+): SHJG_6057.
* Ethanol <=> Acetaldehyde. Ethanol + NAD+ <=> Acetaldehyde + NADH + H+ (R00754, EC 1.1.1.1). Catalysed by S-(hydroxymethyl)glutathione dehydrogenase / alcohol dehydrogenase: SHJG_3154; acetaldehyde dehydrogenase / alcohol dehydrogenase: SHJG_1488; alcohol dehydrogenase, propanol-preferring: SHJG_0465, SHJG_0771, SHJG_1500.
* D-Glucose 1-phosphate <=> alpha-D-Glucose 6-phosphate (R00959, EC 5.4.2.2). Catalysed by phosphoglucomutase: SHJG_1995.
* D-Glucose => alpha-D-Glucose 6-phosphate. Protein N(pi)-phospho-L-histidine + D-Glucose <=> Protein histidine + alpha-D-Glucose 6-phosphate (R02738, EC 2.7.1.199). Catalysed by sugar PTS system EIIA component: SHJG_2807.
* Salicin => Salicin 6-phosphate. Protein N(pi)-phospho-L-histidine + Salicin <=> Protein histidine + Salicin 6-phosphate (R04394, EC 2.7.1.-). Catalysed by sugar PTS system EIIA component: SHJG_2807.
* Salicin 6-phosphate => beta-D-Glucose 6-phosphate. Salicin 6-phosphate + H2O <=> Salicyl alcohol + beta-D-Glucose 6-phosphate (R05134, EC 3.2.1.86). Catalysed by 6-phospho-beta-glucosidase: SHJG_4165, SHJG_1643, SHJG_7581.
* Arbutin => Arbutin 6-phosphate. Protein N(pi)-phospho-L-histidine + Arbutin <=> Protein histidine + Arbutin 6-phosphate (R05132, EC 2.7.1.-). Catalysed by sugar PTS system EIIA component: SHJG_2807.
* Arbutin 6-phosphate => beta-D-Glucose 6-phosphate. Arbutin 6-phosphate + H2O <=> Hydroquinone + beta-D-Glucose 6-phosphate (R05133, EC 3.2.1.86). Catalysed by 6-phospho-beta-glucosidase: SHJG_4165, SHJG_1643, SHJG_7581.
* Ethanol <=> Acetaldehyde. Ethanol + 2 Ferricytochrome c <=> 2 Ferrocytochrome c + Acetaldehyde + 2 H+ (R05198, EC 1.1.2.8). Catalysed by alcohol dehydrogenase (cytochrome c): SHJG_2432.

Compounds on the reference map, across all species
Pyruvate; Acetyl-CoA; D-Glucose; Acetate; Oxaloacetate; Thiamin diphosphate; Phosphoenolpyruvate; Acetaldehyde; D-Fructose 6-phosphate; D-Glucose 1-phosphate; Glycerone phosphate; D-Glyceraldehyde 3-phosphate; (S)-Lactate; 3-Phospho-D-glycerate; beta-D-Glucose; 3-Phospho-D-glyceroyl phosphate; alpha-D-Glucose; D-Fructose 1,6-bisphosphate; Ethanol; 2-Phospho-D-glycerate; alpha-D-Glucose 6-phosphate; 2,3-Bisphospho-D-glycerate; beta-D-Glucose 6-phosphate; Salicin; 2-(alpha-Hydroxyethyl)thiamine diphosphate; Arbutin; Arbutin 6-phosphate; Salicin 6-phosphate; Enzyme N6-(lipoyl)lysine; Enzyme N6-(dihydrolipoyl)lysine; [Dihydrolipoyllysine-residue acetyltransferase] S-acetyldihydrolipoyllysine

Modules complete in this genome
* Glycolysis, core module involving three-carbon compounds (M00002)
* Gluconeogenesis, oxaloacetate => fructose-6P (M00003)
* Glycolysis (Embden-Meyerhof pathway), glucose => pyruvate (M00001)
* Pyruvate oxidation, pyruvate => acetyl-CoA (M00307)

Related pathways
* Citrate cycle (TCA cycle); Pentose phosphate pathway; Starch and sucrose metabolism; Pyruvate metabolism; Propanoate metabolism; Carbon fixation by Calvin cycle
